Nicotinate and nicotinamide metabolism in Leptospira interrogans serovar Canicola
Subsystem of 211880.31 (emmamglass/PATHGENN), a genome-scale metabolic model of Leptospira interrogans serovar Canicola. It holds 15 reactions and 19 genes.
The model file names no subsystems; reactions are grouped by the subsystem or pathway that their identifiers have in BiGG, VMH, KEGG or MetaCyc, so a group may be only a fragment of its pathway.
Identifiers like lil:LA_0335 are KEGG genes, often of other species, which seem to stand in for this genome's matching genes.

- NAD + NADPH ⇌ NADH + NADP in the cytosol. Nad(P)(+) Transhydrogenase (B-Specific) (EC 1.6.1.1, 1.6.1.2, 1.6.1.3), encoded by lil:LA_0335 or lil:LA_0052 or lil:LA_0334.
- O2 + L-Aspartate → H2O2 + Iminoaspartate in the cytosol. L-Aspartate Oxidase (EC 1.4.3.16), encoded by lil:LA_1511.
- Iminoaspartate + Glycerone-phosphate → Quinolinate + 2 H2O + Phosphate + H+ in the cytosol. Quinolinate Synthase (EC 2.5.1.72), encoded by saga:M5M_19155 or lil:LA_0618.
- H2O + NAD → AMP + 2 H+ + Nicotinamide ribonucleotide in the cytosol. NAD diphosphatase (EC 3.6.1.22, 3.6.1.9), encoded by rme:Rmet_0810 or pdag:4362423_01603.
- Nicotinamide ribonucleotide + ATP ⇌ NAD + PPi in the cytosol. Atp:Nicotinamide-Nucleotide Adenylyltransferase, Nucleus (EC 2.7.7.1, 2.7.7.18), encoded by lis:LIL_12860 or vbc:C5Q97_19795 or mfw:mflW37_3950.
- H2O + Nicotinamide ribonucleotide ⇌ NH3 + Nicotinate ribonucleotide in the cytosol. Nicotinamide-D-ribonucleotide amidohydrolase (EC 3.5.1.42), encoded by lil:LA_1689.
- Nicotinate ribonucleotide + ATP → Deamido-NAD + PPi in the cytosol. Atp:Nicotinamide-Nucleotide Adenylyltransferase, Nucleus (EC 2.7.7.1, 2.7.7.18), encoded by lis:LIL_12860 or vbc:C5Q97_19795 or mfw:mflW37_3950.
- H2O + Deamido-NAD ⇌ AMP + 2 H+ + Nicotinate ribonucleotide in the cytosol. Deamino-NAD+ nucleotidohydrolase (EC 3.6.1.22, 3.6.1.9), encoded by rme:Rmet_0810 or pdag:4362423_01603.
- PPi + Nicotinate ribonucleotide ⇌ PRPP + Niacin in the cytosol. Nicotinate Phosphoribosyltransferase (EC 2.4.2.11), encoded by aaxa:NCTC10138_01451.
- Niacin + 2 Ferricytochrome + H2O ⇌ 2 Ferrocytochrome + 6-Hydroxynicotinate + 2 H+ in the cytosol. nicotinate:cytochrome 6-oxidoreductase (hydroxylating) (EC 1.17.2.1), encoded by pts:CUJ90_21645.
- H2O + Nicotinate ribonucleotide → Nicotinate D-ribonucleoside + Phosphate in the cytosol. Nicotinate D-ribonucleotide phosphohydrolase (EC 3.1.3.5), encoded by pib:BBD41_29180 or lil:LA_3874.
- H2O + ATP + L-Glutamine + Deamido-NAD → NAD + PPi + AMP + L-Glutamate + 2 H+ in the cytosol. Nad(+) Synthase (Glutamine-Hydrolysing) (EC 6.3.5.1), encoded by lis:LIL_12556.
- H2O + Nicotinamide ribonucleotide ⇌ N-Ribosylnicotinamide + Phosphate in the cytosol. Nicotinamide ribonucleotide phosphohydrolase (EC 3.1.3.5), encoded by pib:BBD41_29180 or lil:LA_3874.
- H2O + Nicotinamide ribonucleotide ⇌ H+ + Nicotinamide + alpha-D-Ribose 5-phosphate in the cytosol. Nicotinamide D-Ribonucleotide Phosphoribohydrolase (EC 3.2.2.14), no gene assigned.
- ATP + NAD ⇌ NADP + ADP + H+ in the cytosol. Rxnbwi-19.X (EC 2.7.1.23), encoded by afs:AFR_33235 or pcay:FRD00_27810.